Aminobenzoate degradation in Chlamydia pneumoniae J138
Subsystem of 138677.3 (emmamglass/PATHGENN), a genome-scale metabolic model of Chlamydia pneumoniae J138. It holds 5 reactions and 4 genes.
The model file names no subsystems; reactions are grouped by the subsystem or pathway that their identifiers have in BiGG, VMH, KEGG or MetaCyc, so a group may be only a fragment of its pathway.
Identifiers like pstg:E8M01_18255 are KEGG genes, often of other species, which seem to stand in for this genome's matching genes.

1. vanillin:NAD oxidoreductase, EC 1.2.1.67
   Vanillin + H2O + NAD <-> Vanillate + NADH + 2 H+  (cytosol)
   Genes: pstg:E8M01_18255

2. Acylamide aminohydrolase, EC 3.5.1.4
   Benzamide + H2O -> Benzoate + NH3  (cytosol)
   Genes: lagg:B0E33_10030

3. rxn03882, EC 6.4.1.-
   Phenylphosphate + H2O + CO2 -> Phosphate + H+ + 4-Hydroxybenzoate  (cytosol)

4. 4-Hydroxybenzoate Carboxy-Lyase (Phenol-Forming), EC 4.1.1.61
   4-Hydroxybenzoate + H+ -> Phenol + CO2  (cytosol)
   Genes: cpn:CPn0264 or cpn:CPn0328

5. rxn03592, EC 1.14.12.-
   NH3 + Protocatechuate -> O2 + 3 H+ + ABEE  (cytosol)